KBase model GCF_900086555.1: One carbon pool by folate
Organism: Neisseria weaveri
8 reactions and 5 genes.
The model file names no subsystems; reactions are grouped by the subsystem or pathway that their identifiers have in BiGG, VMH, KEGG or MetaCyc, so a group may be only a fragment of its pathway.

- NADP + 5-Methyltetrahydrofolate ⇌ NADPH + H+ + 5-10-Methylenetetrahydrofolate in the cytosol. 5-methyltetrahydrofolate:NADP+ oxidoreductase (EC 1.5.1.20), encoded by A8Q77_RS00065.
- NADP + 5-10-Methylenetetrahydrofolate ⇌ NADPH + 5-10-Methenyltetrahydrofolate in the cytosol. 5,10-methylenetetrahydrofolate:NADP+ oxidoreductase (EC 1.5.1.5), encoded by A8Q77_RS10030.
- H2O + 5-10-Methenyltetrahydrofolate ⇌ H+ + 10-Formyltetrahydrofolate in the cytosol. 5,10-Methenyltetrahydrofolate 5-hydrolase(decyclizing) (EC 3.5.4.9), encoded by A8Q77_RS08565 or A8Q77_RS10030.
- ATP + Formate + Tetrahydrofolate ⇌ ADP + Phosphate + 10-Formyltetrahydrofolate in the cytosol. Formate:tetrahydrofolate ligase (ADP-forming) (EC 6.3.4.3), encoded by A8Q77_RS08565.
- NAD + 5-Methyltetrahydrofolate ⇌ NADH + H+ + 5-10-Methylenetetrahydrofolate in the cytosol. 5-methyltetrahydrofolate:NAD+ oxidoreductase (EC 1.5.1.20), encoded by A8Q77_RS00065.
- ATP + 5-Formyltetrahydrofolate → ADP + Phosphate + 5-10-Methenyltetrahydrofolate in the cytosol. 5-Formyltetrahydrofolate cyclo-ligase (ADP-forming) (EC 6.3.3.2), encoded by A8Q77_RS07730.
- NADP + Tetrahydrofolate ⇌ NADPH + H+ + Dihydrofolate in the cytosol. 5,6,7,8-Tetrahydrofolate:NADP+ oxidoreductase (EC 1.5.1.3), encoded by A8Q77_RS01345.
- NADP + Dihydrofolate ⇌ NADPH + H+ + Folate in the cytosol. Dihydrofolate:NADP+ oxidoreductase (EC 1.5.1.3), encoded by A8Q77_RS01345.